GLUTAMATE METABOLISM in an organism or community that the file does not name
Subsystem of AUG15_reduced_model_CF_ZeLa_P2_Bio148 (LewisLabUCSD/iCHO3K), a genome-scale metabolic model of an organism or community that the file does not name. It holds 9 reactions and 13 genes.

1. L-alanine transaminase (ALATA_L), EC 2.6.1.2
   2-oxoglutarate + l-alanine <-> l-glutamate(1-) + pyruvate  (cytosol)
   Genes: Gpt or Gpt2

2. glutamine synthetase (GLNS), EC 6.3.1.2
   atp c10h12n5o13p3 + ammonium + l-glutamate(1-) -> H+ + l-glutamine + phosphate + adp c10h12n5o10p2  (cytosol)
   Genes: Glul or LOC100689337

3. glutaminase (GLUN), EC 1.4.1.13, 1.4.7.1, 3.5.1.2
   h2o + l-glutamine -> ammonium + l-glutamate(1-)  (cytosol)
   Genes: Gls

4. glutaminase (mitochondrial) (GLUNm), EC 1.4.1.13, 1.4.7.1, 3.5.1.2
   h2o + l-glutamine -> ammonium + l-glutamate(1-)  (mitochondrion)
   Genes: Gls or Gls2

5. glutamate dehydrogenase (NAD) (mitochondrial) (GLUDxm)
   h2o + l-glutamate(1-) + NAD+ <-> ammonium + H+ + 2-oxoglutarate + NADH  (mitochondrion)
   Genes: Glud1

6. glutamate dehydrogenase (NADP), mitochondrial (GLUDym), EC 1.4.1.13, 1.4.1.3, 1.4.1.4
   h2o + l-glutamate(1-) + NADP+ <-> ammonium + H+ + 2-oxoglutarate + NADPH  (mitochondrion)
   Genes: Glud1

7. glutathione oxidoreductase (GTHO)
   H+ + NADPH + oxidized glutathione -> 2 reduced glutathione + NADP+  (cytosol)
   Genes: Gsr

8. glutathione oxidoreductase (GTHOm), EC 1.8.1.7
   H+ + NADPH + oxidized glutathione -> NADP+ + 2 reduced glutathione  (mitochondrion)
   Genes: Gsr

9. 4-Aminobutyraldehyde:NAD+ oxidoreductase Urea cycle and metabolism of amino groups EC:1.2.1.3 (r0464)
   h2o + NADP+ + 4-aminobutanal <-> 2 H+ + NADPH + 4-aminobutanoate  (mitochondrion)
   Genes: LOC100757658 or Aldh2 or Aldh1b1 or Aldh9a1 or Aldh7a1